One subsystem of AGORA 1.03 Lactobacillus gastricus PS3, a genome-scale metabolic model of Lactobacillus gastricus PS3: 7 reactions and 6 genes.

- CO2 + glycolaldehyde → H+ + 3-hydroxypyruvate in the cytosol. Glycoaldehyde:CO2 ligase, encoded by g.24613.CDS.1332 or g.24613.CDS.1836.
- glyoxylate + H+ + NADH → glycolate + NAD+ in the cytosol. Glycolate dehydrogenase (NAD) (EC 1.1.1.26, 1.1.1.29, 1.1.1.79), encoded by (g.24613.CDS.642 and g.24613.CDS.642) or g.24613.CDS.642.
- glyoxylate + H+ + NADPH → glycolate + NADP+ in the cytosol. Glycolate Dehydrogenase (NADP) (EC 1.1.1.79), encoded by g.24613.CDS.642 and g.24613.CDS.642.
- 2-phosphonatoglycolate(3-) + H2O → glycolate + phosphate in the cytosol. Phosphoglycolate Phosphatase (EC 3.1.3.18), encoded by g.24613.CDS.269.
- 2-Hydroxy-3-oxopropanoate + H+ + NADH ⇌ D-glycerate + NAD+ in the cytosol. tartronate semialdehyde reductase (EC 1.1.1, 1.1.1.60), encoded by g.24613.CDS.1722 or g.24613.CDS.1722.
- ATP + D-glycerate → D-Glycerate 2-phosphate + ADP + H+ in the cytosol. Glycerate Kinase (EC 2.7.1.165, 2.7.1.31), encoded by g.24613.CDS.1119.
- 2-Hydroxy-3-oxopropanoate + H+ + NADPH → D-glycerate + NADP+ in the cytosol. tartronate semialdehyde reductase, NADP, encoded by g.24613.CDS.1722 or g.24613.CDS.1722.

Subsystem: Glyoxylate and dicarboxylate metabolism